One subsystem of Path2Models BMID000000141794, a genome-scale metabolic model of Halanaerobium sp. (strain sapolanicus): 5 reactions and 7 genes.
The model assigns no subsystems; reactions are grouped by the KEGG pathway of their KEGG reaction, so a group may be only a fragment of its pathway. Arrows are two-way because the pipeline did not curate directions.

1. R07764, EC 4.2.1.134
   H2O + (2E)-Octadecenoyl-[acp] ⇌ 3-Hydroxyoctadecanoyl-[acp]  (intracellular)
   Genes: Halsa_0421

2. R07763, EC 1.1.1.100
   H(+) + 3-Oxostearoyl-[acp] + NADPH ⇌ 3-Hydroxyoctadecanoyl-[acp] + NADP(+)  (intracellular)
   Genes: Halsa_0173 or Halsa_0313 or Halsa_0569 or Halsa_1550

3. R07759, EC 1.1.1.-, 1.1.1.211, 1.1.1.330
   H(+) + 3-oxooctadecanoyl-CoA(4-) + NADPH ⇌ 3-hydroxyoctadecanoyl-CoA(4-) + NADP(+)  (intracellular)
   Genes: Halsa_0173 or Halsa_0313 or Halsa_0569 or Halsa_1550

4. R07762, EC 2.3.1.179, 2.3.1.199, 2.3.1.41
   CO(2) + 3-Oxostearoyl-[acp] + holo-[acyl-carrier protein] ⇌ carboxyacetyl-[acyl-carrier protein] + palmitoyl-[acyl-carrier protein]  (intracellular)
   Genes: Halsa_1107

5. R07765, EC 1.3.1.93
   H(+) + NADH(2-) + (2E)-Octadecenoyl-[acp] ⇌ Octadecanoyl-[acyl-carrier protein] + NAD(+)  (intracellular)
   Genes: Halsa_1551

Genes: Halsa_0421, Halsa_1107, Halsa_0173, Halsa_0313, Halsa_0569, Halsa_1550, Halsa_1551

Subsystem: Biosynthesis of unsaturated fatty acids